Pentose and glucuronate interconversions in Lactiplantibacillus plantarum
Subsystem of Lactobacillus plantarum strain RI-393 (Tjmoutinho/Lactobacillus), a genome-scale metabolic model of Lactiplantibacillus plantarum. It holds 12 reactions and 17 genes.
The model file names no subsystems; reactions are grouped by the subsystem or pathway that their identifiers have in BiGG, VMH, KEGG or MetaCyc, so a group may be only a fragment of its pathway.

- NAD + Xylitol <=> NADH + H+ + D-Lyxulose in the cytosol. Xylitol:NAD+ 2-oxidoreductase (D-xylulose-forming) (EC 1.1.1.9), encoded by 1590_._620_._peg_._2193.
- Xylose <=> D-Lyxulose in the cytosol. D-xylose aldose-ketose-isomerase (EC 5.3.1.5), encoded by 1590_._620_._peg_._1676.
- ATP + D-Ribulose <=> ADP + H+ + D-Ribulose5-phosphate in the cytosol. ATP:D-ribulose 5-phosphotransferase (EC 2.7.1.16, 2.7.1.47), encoded by 1590_._620_._peg_._1335 or 1590_._620_._peg_._774.
- UTP + Glucose-1-phosphate <=> PPi + UDP-glucose in the cytosol. UTP:alpha-D-glucose-1-phosphate uridylyltransferase (EC 2.7.7.9), encoded by 1590_._620_._peg_._3305.
- H2O + Digalacturonate <=> 2 D-Galacturonate in the cytosol. rxn05122 (EC 3.2.1.67), encoded by 1590_._620_._peg_._103.
- NAD + 2-keto-3-deoxygluconate <=> NADH + H+ + 2,5-Diketo-3-deoxy-D-gluconate in the cytosol. 2-Dehydro-3-deoxy-D-gluconate:NAD+ 5-oxidoreductase (EC 1.1.1.125, 1.1.1.127), encoded by 1590_._620_._peg_._818 or 1590_._620_._peg_._818.
- NADP + L-Lyxitol <=> NADPH + H+ + L-Arabinose in the cytosol. L-Arabitol:NADP+ 1-oxidoreductase (EC 1.1.1.21), encoded by 1590_._620_._peg_._1064 or 1590_._620_._peg_._1865 or 1590_._620_._peg_._752.
- L-Arabinose <=> L-Ribulose in the cytosol. L-Arabinose aldose-ketose-isomerase (EC 5.3.1.4), encoded by 1590_._620_._peg_._1333 or 1590_._620_._peg_._1794.
- ATP + L-Ribulose <=> ADP + H+ + L-ribulose-5-phosphate in the cytosol. ATP:L-ribulose 5-phosphotransferase (EC 2.7.1.16), encoded by 1590_._620_._peg_._1335.
- L-ribulose-5-phosphate <=> D-Xylulose5-phosphate in the cytosol. L-ribulose-5-phosphate 4-epimerase (EC 5.1.3.4), encoded by 1590_._620_._peg_._1334.
- L-ribulose-5-phosphate <=> L-Xylulose 5-phosphate in the cytosol. L-ribulose-5-phosphate 3-epimerase (EC 5.-.-.-, 5.1.3.1, 5.1.3.22), encoded by 1590_._620_._peg_._541 or 1590_._620_._peg_._830.
- L-Xylulose 1-phosphate <=> Glycerone-phosphate + Glycolaldehyde in the cytosol. L-xylulose 1-phosphate glycolaldehyde-lyase (glycerone-phosphate-forming) (EC 4.1.2.19), encoded by 1590_._620_._peg_._1330 or 1590_._620_._peg_._565.